Glycosylphosphatidylinositol (gpi)-anchor biosynthesis in Saccharomyces cerevisiae S288C
Subsystem of Model Exported from COBRA Toolbox (hongzhonglu/yeast_GEM_multi_omics_analysis), a genome-scale metabolic model of Saccharomyces cerevisiae S288C. It holds 3 reactions and 4 genes.

1. GPI-anchor assembly, step 6
   6-O-[alpha-D-mannosyl-(1->4)-alpha-D-glucosaminyl]-O-acyl-1-phosphatidyl-1D-myo-inositol + phosphatidylethanolamine backbone <-> 6-O-{2-O-[(2-aminoethyl)phosphoryl]-alpha-D-mannosyl-(1->4)-alpha-D-glucosaminyl}-O-acyl-1-phosphatidyl-1D-myo-inositol  (cytoplasm)
   Genes: MCD4 [YKL165C]

2. GPI-anchor assembly, step 7
   6-O-{2-O-[(2-aminoethyl)phosphoryl]-alpha-D-mannosyl-(1->4)-alpha-D-glucosaminyl}-O-acyl-1-phosphatidyl-1D-myo-inositol + dolichyl D-mannosyl phosphate <-> 6-O-{alpha-D-mannosyl-(1->6)-2-O-[(2-aminoethyl)phosphoryl]-alpha-D-mannosyl-(1->4)-alpha-D-glucosaminyl}-O-acyl-1-phosphatidyl-1D-myo-inositol + dolichyl phosphate  (cytoplasm)
   Genes: GPI18 [YBR004C]

3. GPI-anchor assembly, step 9
   6-O-{alpha-D-mannosyl-(1->2)-alpha-D-mannosyl-(1->6)-2-O-[(2-aminoethyl)phosphoryl]-alpha-D-mannosyl-(1->4)-alpha-D-glucosaminyl}-O-acyl-1-phosphatidyl-1D-myo-inositol + phosphatidylethanolamine backbone <-> 6-[6-(2-aminoethylphosphoryl)-alpha-mannosyl-(1->6)-2-(2-aminoethylphosphoryl)-alpha-mannosyl-(1->6)-alpha-2-(2-aminoethylphosphoryl)mannosyl-(1->4)-alpha-glucosaminyl]-O-acyl-1-phosphatidyl-1D-myo-inositol + diglyceride backbone  (cytoplasm)
   Genes: GPI11 [YDR302W] or GPI13 [YLL031C]